One subsystem of GCF_020709235.1 (pascalaldo/bigg_models_data), a genome-scale metabolic model of an organism or community that the file does not name: 25 reactions and 19 genes.
The model file names no subsystems; reactions are grouped by the subsystem or pathway that their identifiers have in BiGG, VMH, KEGG or MetaCyc, so a group may be only a fragment of its pathway.

reaction | equation | compartment | EC | gene rule | PMID
Calcium / sodium antiporter (1:1) | Calcium [cytosol] + Sodium [periplasm] <-> Calcium [periplasm] + Sodium [cytosol] | several | - | CLOINNGCF_020709235_13060 | -
Cadmium (+2) transport in via permease (no H+) | Cadmium [periplasm] -> Cadmium [cytosol] | several | - | CLOINNGCF_020709235_19585 | -
Iron (II) transport via ABC system (periplasm) | ATP [cytosol] + Fe2+ [periplasm] + H2O [cytosol] -> ADP [cytosol] + Fe2+ [cytosol] + H+ [cytosol] + Phosphate [cytosol] | several | - | CLOINNGCF_020709235_03960 or CLOINNGCF_020709235_07465 | -
Iron (+2) transport in via permease (no H+) | Fe2+ [periplasm] -> Fe2+ [cytosol] | several | - | CLOINNGCF_020709235_19585 | -
Ferroxidase | 4 Fe2+ + 4 H+ + O2 -> 4 Iron (Fe3+) + 2 H2O | periplasm | 1.16.3.1 | - | -
Iron (III) transport via ABC system (periplasm to cytoplasm) | ATP [cytosol] + Iron (Fe3+) [periplasm] + H2O [cytosol] -> ADP [cytosol] + Iron (Fe3+) [cytosol] + H+ [cytosol] + Phosphate [cytosol] | several | 3.6.3.30 | CLOINNGCF_020709235_05630 | -
Hydrogen sulfide oxidation | Hydrogen sulfide + 2 O2 -> 2 H+ + Sulfate | cytosol | - | none (spontaneous) | -
Magnesium (Mg+2) ABC transporter (ubtake, periplasm) | ATP [cytosol] + H2O [cytosol] + Magnesium [periplasm] -> ADP [cytosol] + H+ [cytosol] + Magnesium [cytosol] + Phosphate [cytosol] | several | 3.6.3.2 | CLOINNGCF_020709235_08250 | -
Manganese transport in via permease (no H+) | Manganese [periplasm] -> Manganese [cytosol] | several | - | CLOINNGCF_020709235_19585 | -
Manganese Mn2 transport via ABC system periplasm | ATP [cytosol] + H2O [cytosol] + Manganese [periplasm] -> ADP [cytosol] + H+ [cytosol] + Manganese [cytosol] + Phosphate [cytosol] | several | 3.6.3.35 | CLOINNGCF_020709235_12645 | -
Ammonia reversible transport (periplasm) | Ammonium [periplasm] <-> Ammonium [cytosol] | several | - | none (spontaneous) | -
O2 transport via diffusion (periplasm) | O2 [periplasm] <-> O2 [cytosol] | several | - | none (spontaneous) | -
Phosphate transport via ABC system (uptake, periplasm) | ATP [cytosol] + H2O [cytosol] + Phosphate [periplasm] -> ADP [cytosol] + H+ [cytosol] + 2 Phosphate [cytosol] | several | 3.6.3.27 | CLOINNGCF_020709235_13815 | -
Selenatenate transport via ABC system (periplasm) | ATP [cytosol] + H2O [cytosol] + Selenate [periplasm] -> ADP [cytosol] + H+ [cytosol] + Phosphate [cytosol] + Selenate [cytosol] | several | - | CLOINNGCF_020709235_01535 or CLOINNGCF_020709235_06345 or CLOINNGCF_020709235_16425 | -
Selenate reductase | Menaquinol 8 + Selenate -> H2O + Menaquinone 8 + Selenite | cytosol | - | CLOINNGCF_020709235_18405 | -
Selenate transport via proton symport (periplasm) | 2 H+ [periplasm] + Selenate [periplasm] -> 2 H+ [cytosol] + Selenate [cytosol] | several | - | CLOINNGCF_020709235_06345 | -
Cobalt (Co+2) ABC transporter (periplasm) | ATP [cytosol] + Co2+ [cytosol] + H2O [cytosol] -> ADP [cytosol] + Co2+ [periplasm] + H+ [cytosol] + Phosphate [cytosol] | several | - | CLOINNGCF_020709235_03365 | -
Cobalt transport in via permease (no H+) | Co2+ [periplasm] -> Co2+ [cytosol] | several | - | CLOINNGCF_020709235_19585 | -
Cobalt II transport via ABC system periplasm I | ATP [cytosol] + Co2+ [periplasm] + H2O [cytosol] -> ADP [cytosol] + Co2+ [cytosol] + H+ [cytosol] + Phosphate [cytosol] | several | - | CLOINNGCF_020709235_03365 | -
Potassium ABC transporter (periplasm) | ATP [cytosol] + H2O [cytosol] + Potassium [periplasm] -> ADP [cytosol] + H+ [cytosol] + Potassium [cytosol] + Phosphate [cytosol] | several | 3.6.3.10, 3.6.3.12 | CLOINNGCF_020709235_07870 or CLOINNGCF_020709235_07915 or (CLOINNGCF_020709235_07865 and CLOINNGCF_020709235_07870) | -
Potassium transport out via proton antiport (periplasm) | H+ [periplasm] + Potassium [cytosol] -> H+ [cytosol] + Potassium [periplasm] | several | - | CLOINNGCF_020709235_03755 | -
Zinc (Zn+2) ABC transporter, efflux (periplasm) | ATP [cytosol] + H2O [cytosol] + Zinc [cytosol] -> ADP [cytosol] + H+ [cytosol] + Phosphate [cytosol] + Zinc [periplasm] | several | 3.6.3.5 | CLOINNGCF_020709235_14705 | -
Zinc transport in via permease (no H+) | Zinc [periplasm] -> Zinc [cytosol] | several | - | CLOINNGCF_020709235_19585 | -
Zinc (Zn+2) transport via ABC system (periplasm) | ATP [cytosol] + H2O [cytosol] + Zinc [periplasm] -> ADP [cytosol] + H+ [cytosol] + Phosphate [cytosol] + Zinc [cytosol] | several | 3.6.3.5 | CLOINNGCF_020709235_12645 or CLOINNGCF_020709235_19715 | -
Boundary reactions, extracellular space, both ways: Selenite.

Genes: CLOINNGCF_020709235_13060, CLOINNGCF_020709235_19585, CLOINNGCF_020709235_03365, CLOINNGCF_020709235_03960, CLOINNGCF_020709235_07465, CLOINNGCF_020709235_05630, CLOINNGCF_020709235_07870, CLOINNGCF_020709235_07915, CLOINNGCF_020709235_07865, CLOINNGCF_020709235_03755, CLOINNGCF_020709235_08250, CLOINNGCF_020709235_12645, CLOINNGCF_020709235_13815, CLOINNGCF_020709235_18405, CLOINNGCF_020709235_01535, CLOINNGCF_020709235_06345, CLOINNGCF_020709235_16425, CLOINNGCF_020709235_14705, CLOINNGCF_020709235_19715

Subsystem: Inorganic Ion Transport and Metabolism